Pathway: Degradation of aromatic compounds - Streptococcus pneumoniae JJA (serotype 14)
KEGG pathway sjj01220
Organism: Streptococcus pneumoniae JJA (serotype 14) (Prokaryotes > Bacteria > Bacilli > Streptococcus)
The steps and any description are KEGG's general ones. This genome's genes are matched to them by orthology.
Class: Pathway map

Reactions
Catechol => 2-Hydroxymuconate semialdehyde. Catechol + Oxygen <=> 2-Hydroxymuconate semialdehyde (R00816, EC 1.13.11.2). Catalysed by catechol 2,3-dioxygenase: SPJ_0097.
2-Hydroxymuconate <=> gamma-Oxalocrotonate (R03966, EC 5.3.2.6). Catalysed by 4-oxalocrotonate tautomerase: SPJ_0957.
Acetaldehyde => Acetyl-CoA. Acetaldehyde + CoA + NAD+ <=> Acetyl-CoA + NADH + H+ (R00228, EC 1.2.1.10). Catalysed by acetaldehyde dehydrogenase / alcohol dehydrogenase: SPJ_2031.
4-Methylcatechol => 2-Hydroxy-5-methyl-cis,cis-muconic semialdehyde. 4-Methylcatechol + Oxygen <=> 2-Hydroxy-5-methyl-cis,cis-muconic semialdehyde (R05295, EC 1.13.11.2). Catalysed by catechol 2,3-dioxygenase: SPJ_0097.
2-Hydroxy-5-methyl-cis,cis-muconate <=> 2-Oxo-5-methyl-cis-muconate (R05389, EC 5.3.2.6). Catalysed by 4-oxalocrotonate tautomerase: SPJ_0957.
2,3-Dihydroxytoluene => 2-Hydroxy-6-keto-2,4-heptadienoate. 2,3-Dihydroxytoluene + Oxygen <=> 2-Hydroxy-6-keto-2,4-heptadienoate (R04089, EC 1.13.11.2). Catalysed by catechol 2,3-dioxygenase: SPJ_0097.
3-Vinylcatechol => 2-Hydroxy-6-oxoocta-2,4,7-trienoate. 3-Vinylcatechol + Oxygen <=> 2-Hydroxy-6-oxoocta-2,4,7-trienoate (R05404, EC 1.13.11.2). Catalysed by catechol 2,3-dioxygenase: SPJ_0097.
1-Hydroxymethylnaphthalene => 1-Naphthaldehyde. 1-Hydroxymethylnaphthalene + NAD+ <=> 1-Naphthaldehyde + NADH + H+ (R06917, EC 1.1.1.1). Catalysed by acetaldehyde dehydrogenase / alcohol dehydrogenase: SPJ_2031; alcohol dehydrogenase, propanol-preferring: SPJ_0293.
(2-Naphthyl)methanol => 2-Naphthaldehyde. (2-Naphthyl)methanol + NAD+ <=> 2-Naphthaldehyde + NADH + H+ (R06927, EC 1.1.1.1). Catalysed by acetaldehyde dehydrogenase / alcohol dehydrogenase: SPJ_2031; alcohol dehydrogenase, propanol-preferring: SPJ_0293.
